irreversible_cochliobolus_maize_leaf_community (niazchebuet/mazie_CH): Valine, leucine and isoleucine degradation (part 2 of 2)
Organism: an organism or community that the file does not name
107 reactions and 47 genes.
The model file names no subsystems; reactions are grouped by the subsystem or pathway that their identifiers have in BiGG, VMH, KEGG or MetaCyc, so a group may be only a fragment of its pathway.

reaction | equation | compartment | EC | gene rule | PMID
R02662[n]_REV: 2-methylpropanoyl-CoA enzyme N6-(dihydrolipoyl)lysine S-(2-methylpropanoyl)transferase (rev) | [Dihydrolipoyllysine-Residue (2-Methylpropanoyl)Transferase] S-(2-Methylpropanoyl)Dihydrolipoyllysine + CoA => 2-Methylpropanoyl-CoA + Enzyme N6-(Dihydrolipoyl)Lysine | nucleus | - | GRMZM2G043762 | -
R04097[n]_FWD: 3-methylbutanoyl-CoA enzyme N6-(dihydrolipoyl)lysine S-(3-methylbutanoyl)transferase (fwd) | Enzyme N6-(Dihydrolipoyl)Lysine + 3-Methylbutanoyl-CoA => [Dihydrolipoyllysine-Residue (2-Methylpropanoyl)Transferase] S-(3-Methylbutanoyl)Dihydrolipoyllysine + CoA | nucleus | - | GRMZM2G043762 | -
R04097[n]_REV: 3-methylbutanoyl-CoA enzyme N6-(dihydrolipoyl)lysine S-(3-methylbutanoyl)transferase (rev) | [Dihydrolipoyllysine-Residue (2-Methylpropanoyl)Transferase] S-(3-Methylbutanoyl)Dihydrolipoyllysine + CoA => Enzyme N6-(Dihydrolipoyl)Lysine + 3-Methylbutanoyl-CoA | nucleus | - | GRMZM2G043762 | -
R04095[n]_FWD: 3-methylbutanoyl-CoA electron-transfer flavoprotein 2,3-oxidoreductase (fwd) | 3-Methylbutanoyl-CoA + FAD => 3-Methyl-Crotonyl-CoA + FADH2 | nucleus | - | GRMZM2G001297 | -
R04138[n]: 3-Methylcrotonoyl-CoA carbon-dioxide ligase (ADP-forming) | ATP + HCO3 + 3-Methyl-Crotonyl-CoA => ADP + Orthophosphate + 3-Methylglutaconyl-CoA | nucleus | - | GRMZM2G702490 | -
R02085[n]: (S)-3-Hydroxy-3-methylglutaryl-CoA hydro-lyase (trans-3-methylglutaconyl-CoA-forming) | 3-Methylglutaconyl-CoA + H2O => (S)-3-Hydroxy-3-Methylglutaryl-CoA | nucleus | - | GRMZM2G094655 | -
R04095[n]_REV: 3-methylbutanoyl-CoA electron-transfer flavoprotein 2,3-oxidoreductase (rev) | 3-Methyl-Crotonyl-CoA + FADH2 => 3-Methylbutanoyl-CoA + FAD | nucleus | - | GRMZM2G001297 | -
R00935[n]_FWD: (S)-Methylmalonate semialdehyde NAD+ oxidoreductase (CoA-propanoylating) (fwd) | (S)-Methylmalonate Semialdehyde + NAD + CoA => H+ + NADH + CO2 + Propanoyl-CoA | nucleus | - | GRMZM2G001898 | -
R04204[m]: (2S,3S)-3-Hydroxy-2-methylbutanoyl-CoA hydro-liase | (2S,3S)-3-Hydroxy-2-Methylbutanoyl-CoA => 2-Methylbut-2-Enoyl-CoA + H2O | mitochondrion | - | GRMZM2G132903 or GRMZM2G033491 or GRMZM2G094655 or GRMZM2G181266 or GRMZM2G146885 or GRMZM2G117357 or GRMZM2G177404 or GRMZM2G459755 or GRMZM2G398500 or GRMZM5G854613 or GRMZM2G151087 | -
R04204[x]: (2S,3S)-3-Hydroxy-2-methylbutanoyl-CoA hydro-liase | (2S,3S)-3-Hydroxy-2-Methylbutanoyl-CoA => 2-Methylbut-2-Enoyl-CoA + H2O | compartment x | - | GRMZM2G132903 or GRMZM2G033491 or GRMZM2G094655 or GRMZM2G181266 or GRMZM2G146885 or GRMZM2G117357 or GRMZM2G177404 or GRMZM2G459755 or GRMZM2G398500 or GRMZM5G854613 or GRMZM2G151087 | -
R04204[n]: (2S,3S)-3-Hydroxy-2-methylbutanoyl-CoA hydro-liase | (2S,3S)-3-Hydroxy-2-Methylbutanoyl-CoA => 2-Methylbut-2-Enoyl-CoA + H2O | nucleus | - | GRMZM2G132903 or GRMZM2G033491 or GRMZM2G094655 or GRMZM2G181266 or GRMZM2G146885 or GRMZM2G117357 or GRMZM2G177404 or GRMZM2G459755 or GRMZM2G398500 or GRMZM5G854613 or GRMZM2G151087 | -
R04224[m]: (S)-3-Hydroxyisobutyryl-CoA hydro-lyase | H2O + 2-Methylprop-2-Enoyl-CoA => (S)-3-Hydroxyisobutyryl-CoA | mitochondrion | - | GRMZM2G132903 or GRMZM2G033491 or GRMZM2G094655 or GRMZM2G181266 or GRMZM2G146885 or GRMZM2G117357 or GRMZM2G177404 or GRMZM2G459755 or GRMZM2G398500 or GRMZM5G854613 or GRMZM2G151087 | -
R05064[m]: (S)-3-Hydroxyisobutyryl-CoA hydrolase | H2O + (S)-3-Hydroxyisobutyryl-CoA => (S)-3-Hydroxyisobutyrate + CoA | mitochondrion | - | GRMZM2G181227 | -
R05066[m]: 3-Hydroxy-2-methylpropanoate NAD+ oxidoreductase | NAD + (S)-3-Hydroxyisobutyrate => H+ + NADH + (S)-Methylmalonate Semialdehyde | mitochondrion | - | GRMZM2G132903 or GRMZM2G413647 or AC209860.3_FGP004 or GRMZM2G413647 or GRMZM2G398473 or GRMZM2G413647 or GRMZM2G431708 or GRMZM2G413647 or GRMZM2G074454 or GRMZM2G413647 or GRMZM2G014813 or GRMZM2G413647 or GRMZM2G153984 or GRMZM2G413647 or GRMZM2G006620 or GRMZM2G413647 or GRMZM5G818186 or GRMZM2G413647 or GRMZM5G848696 or AC209860.3_FGP004 or GRMZM2G398473 or AC209860.3_FGP004 or GRMZM2G431708 or AC209860.3_FGP004 or GRMZM2G074454 or AC209860.3_FGP004 or GRMZM2G014813 or AC209860.3_FGP004 or GRMZM2G153984 or AC209860.3_FGP004 or GRMZM2G006620 or AC209860.3_FGP004 or GRMZM5G818186 or AC209860.3_FGP004 or GRMZM5G848696 or GRMZM2G398473 or GRMZM2G431708 or GRMZM2G398473 or GRMZM2G074454 or GRMZM2G398473 or GRMZM2G014813 or GRMZM2G398473 or GRMZM2G153984 or GRMZM2G398473 or GRMZM2G006620 or GRMZM2G398473 or GRMZM5G818186 or GRMZM2G398473 or GRMZM5G848696 or GRMZM2G431708 or GRMZM2G074454 or GRMZM2G431708 or GRMZM2G014813 or GRMZM2G431708 or GRMZM2G153984 or GRMZM2G431708 or GRMZM2G006620 or GRMZM2G431708 or GRMZM5G818186 or GRMZM2G431708 or GRMZM5G848696 or GRMZM2G074454 or GRMZM2G014813 or GRMZM2G074454 or GRMZM2G153984 or GRMZM2G074454 or GRMZM2G006620 or GRMZM2G074454 or GRMZM5G818186 or GRMZM2G074454 or GRMZM5G848696 or GRMZM2G014813 or GRMZM2G153984 or GRMZM2G014813 or GRMZM2G006620 or GRMZM2G014813 or GRMZM5G818186 or GRMZM2G014813 or GRMZM5G848696 or GRMZM2G153984 or GRMZM2G006620 or GRMZM2G153984 or GRMZM5G818186 or GRMZM2G153984 or GRMZM5G848696 or GRMZM2G006620 or GRMZM5G818186 or GRMZM2G006620 or GRMZM5G848696 or GRMZM5G818186 or GRMZM5G848696 | -
R04224[x]: (S)-3-Hydroxyisobutyryl-CoA hydro-lyase | 2-Methylprop-2-Enoyl-CoA + H2O => (S)-3-Hydroxyisobutyryl-CoA | compartment x | - | GRMZM2G132903 or GRMZM2G033491 or GRMZM2G094655 or GRMZM2G181266 or GRMZM2G146885 or GRMZM2G117357 or GRMZM2G177404 or GRMZM2G459755 or GRMZM2G398500 or GRMZM5G854613 or GRMZM2G151087 | -
R04224[n]: (S)-3-Hydroxyisobutyryl-CoA hydro-lyase | H2O + 2-Methylprop-2-Enoyl-CoA => (S)-3-Hydroxyisobutyryl-CoA | nucleus | - | GRMZM2G132903 or GRMZM2G033491 or GRMZM2G094655 or GRMZM2G181266 or GRMZM2G146885 or GRMZM2G117357 or GRMZM2G177404 or GRMZM2G459755 or GRMZM2G398500 or GRMZM5G854613 or GRMZM2G151087 | -
R05064[n]: (S)-3-Hydroxyisobutyryl-CoA hydrolase | H2O + (S)-3-Hydroxyisobutyryl-CoA => (S)-3-Hydroxyisobutyrate + CoA | nucleus | - | GRMZM2G181227 | -
R05066[n]: 3-Hydroxy-2-methylpropanoate NAD+ oxidoreductase | NAD + (S)-3-Hydroxyisobutyrate => H+ + NADH + (S)-Methylmalonate Semialdehyde | nucleus | - | GRMZM2G132903 or GRMZM2G413647 or AC209860.3_FGP004 or GRMZM2G413647 or GRMZM2G398473 or GRMZM2G413647 or GRMZM2G431708 or GRMZM2G413647 or GRMZM2G074454 or GRMZM2G413647 or GRMZM2G014813 or GRMZM2G413647 or GRMZM2G153984 or GRMZM2G413647 or GRMZM2G006620 or GRMZM2G413647 or GRMZM5G818186 or GRMZM2G413647 or GRMZM5G848696 or AC209860.3_FGP004 or GRMZM2G398473 or AC209860.3_FGP004 or GRMZM2G431708 or AC209860.3_FGP004 or GRMZM2G074454 or AC209860.3_FGP004 or GRMZM2G014813 or AC209860.3_FGP004 or GRMZM2G153984 or AC209860.3_FGP004 or GRMZM2G006620 or AC209860.3_FGP004 or GRMZM5G818186 or AC209860.3_FGP004 or GRMZM5G848696 or GRMZM2G398473 or GRMZM2G431708 or GRMZM2G398473 or GRMZM2G074454 or GRMZM2G398473 or GRMZM2G014813 or GRMZM2G398473 or GRMZM2G153984 or GRMZM2G398473 or GRMZM2G006620 or GRMZM2G398473 or GRMZM5G818186 or GRMZM2G398473 or GRMZM5G848696 or GRMZM2G431708 or GRMZM2G074454 or GRMZM2G431708 or GRMZM2G014813 or GRMZM2G431708 or GRMZM2G153984 or GRMZM2G431708 or GRMZM2G006620 or GRMZM2G431708 or GRMZM5G818186 or GRMZM2G431708 or GRMZM5G848696 or GRMZM2G074454 or GRMZM2G014813 or GRMZM2G074454 or GRMZM2G153984 or GRMZM2G074454 or GRMZM2G006620 or GRMZM2G074454 or GRMZM5G818186 or GRMZM2G074454 or GRMZM5G848696 or GRMZM2G014813 or GRMZM2G153984 or GRMZM2G014813 or GRMZM2G006620 or GRMZM2G014813 or GRMZM5G818186 or GRMZM2G014813 or GRMZM5G848696 or GRMZM2G153984 or GRMZM2G006620 or GRMZM2G153984 or GRMZM5G818186 or GRMZM2G153984 or GRMZM5G848696 or GRMZM2G006620 or GRMZM5G818186 or GRMZM2G006620 or GRMZM5G848696 or GRMZM5G818186 or GRMZM5G848696 | -
R05064[c]: (S)-3-Hydroxyisobutyryl-CoA hydrolase | (S)-3-Hydroxyisobutyryl-CoA + H2O => (S)-3-Hydroxyisobutyrate + CoA | cytosol | - | GRMZM2G181227 | -
R05066[x]: 3-Hydroxy-2-methylpropanoate NAD+ oxidoreductase | (S)-3-Hydroxyisobutyrate + NAD => H+ + NADH + (S)-Methylmalonate Semialdehyde | compartment x | - | GRMZM2G132903 or GRMZM2G413647 or AC209860.3_FGP004 or GRMZM2G413647 or GRMZM2G398473 or GRMZM2G413647 or GRMZM2G431708 or GRMZM2G413647 or GRMZM2G074454 or GRMZM2G413647 or GRMZM2G014813 or GRMZM2G413647 or GRMZM2G153984 or GRMZM2G413647 or GRMZM2G006620 or GRMZM2G413647 or GRMZM5G818186 or GRMZM2G413647 or GRMZM5G848696 or AC209860.3_FGP004 or GRMZM2G398473 or AC209860.3_FGP004 or GRMZM2G431708 or AC209860.3_FGP004 or GRMZM2G074454 or AC209860.3_FGP004 or GRMZM2G014813 or AC209860.3_FGP004 or GRMZM2G153984 or AC209860.3_FGP004 or GRMZM2G006620 or AC209860.3_FGP004 or GRMZM5G818186 or AC209860.3_FGP004 or GRMZM5G848696 or GRMZM2G398473 or GRMZM2G431708 or GRMZM2G398473 or GRMZM2G074454 or GRMZM2G398473 or GRMZM2G014813 or GRMZM2G398473 or GRMZM2G153984 or GRMZM2G398473 or GRMZM2G006620 or GRMZM2G398473 or GRMZM5G818186 or GRMZM2G398473 or GRMZM5G848696 or GRMZM2G431708 or GRMZM2G074454 or GRMZM2G431708 or GRMZM2G014813 or GRMZM2G431708 or GRMZM2G153984 or GRMZM2G431708 or GRMZM2G006620 or GRMZM2G431708 or GRMZM5G818186 or GRMZM2G431708 or GRMZM5G848696 or GRMZM2G074454 or GRMZM2G014813 or GRMZM2G074454 or GRMZM2G153984 or GRMZM2G074454 or GRMZM2G006620 or GRMZM2G074454 or GRMZM5G818186 or GRMZM2G074454 or GRMZM5G848696 or GRMZM2G014813 or GRMZM2G153984 or GRMZM2G014813 or GRMZM2G006620 or GRMZM2G014813 or GRMZM5G818186 or GRMZM2G014813 or GRMZM5G848696 or GRMZM2G153984 or GRMZM2G006620 or GRMZM2G153984 or GRMZM5G818186 or GRMZM2G153984 or GRMZM5G848696 or GRMZM2G006620 or GRMZM5G818186 or GRMZM2G006620 or GRMZM5G848696 or GRMZM5G818186 or GRMZM5G848696 | -
R03869[x]: (S)-Methylmalonate semialdehyde NAD+ oxidoreductase | (S)-Methylmalonate Semialdehyde + H2O + NAD => Methylmalonate + H+ + NADH | compartment x | - | GRMZM2G130440 | -
R04188[x]: L-3-amino-isobutanoate 2-oxoglutarate aminotransferase | Glt + (S)-Methylmalonate Semialdehyde => L-3-Amino-Isobutanoate + 2-Ketoglutarate | compartment x | - | - | -
R00833[m]_FWD: (R)-Methylmalonyl-CoA CoA-carbonylmutase (fwd) | (R)-Methylmalonyl-CoA => Suc-CoA | mitochondrion | - | - | -
R00833[m]_REV: (R)-Methylmalonyl-CoA CoA-carbonylmutase (rev) | Suc-CoA => (R)-Methylmalonyl-CoA | mitochondrion | - | - | -
R02765[m]_FWD: Methylmalonyl-CoA epimerase (fwd) | (R)-Methylmalonyl-CoA => (S)-Methylmalonyl-CoA | mitochondrion | - | - | -
R02765[m]_REV: Methylmalonyl-CoA epimerase (rev) | (S)-Methylmalonyl-CoA => (R)-Methylmalonyl-CoA | mitochondrion | - | - | -
R00833[n]_FWD: (R)-Methylmalonyl-CoA CoA-carbonylmutase (fwd) | (R)-Methylmalonyl-CoA => Suc-CoA | nucleus | - | - | -
R00833[n]_REV: (R)-Methylmalonyl-CoA CoA-carbonylmutase (rev) | Suc-CoA => (R)-Methylmalonyl-CoA | nucleus | - | - | -
R02765[n]_FWD: Methylmalonyl-CoA epimerase (fwd) | (R)-Methylmalonyl-CoA => (S)-Methylmalonyl-CoA | nucleus | - | - | -
R02765[n]_REV: Methylmalonyl-CoA epimerase (rev) | (S)-Methylmalonyl-CoA => (R)-Methylmalonyl-CoA | nucleus | - | - | -
R01090[p]_FWD: L-Leucine 2-oxoglutarate aminotransferase (fwd) | L-Leucine + 2-Ketoglutarate => 2K-4Ch3-Pentanoate + Glt | compartment p | - | GRMZM2G055899 or GRMZM5G860824 or GRMZM2G055899 or GRMZM2G127308 or GRMZM2G055899 or GRMZM2G127160 or GRMZM2G055899 or GRMZM2G141810 or GRMZM2G055899 or GRMZM2G069596 or GRMZM2G055899 or GRMZM2G066345 or GRMZM2G055899 or GRMZM2G320013 or GRMZM2G055899 or GRMZM2G047347 or GRMZM2G055899 or GRMZM2G153536 or GRMZM2G055899 or GRMZM2G108416 or GRMZM2G055899 or GRMZM2G071208 or GRMZM5G860824 or GRMZM2G127308 or GRMZM5G860824 or GRMZM2G127160 or GRMZM5G860824 or GRMZM2G141810 or GRMZM5G860824 or GRMZM2G069596 or GRMZM5G860824 or GRMZM2G066345 or GRMZM5G860824 or GRMZM2G320013 or GRMZM5G860824 or GRMZM2G047347 or GRMZM5G860824 or GRMZM2G153536 or GRMZM5G860824 or GRMZM2G108416 or GRMZM5G860824 or GRMZM2G071208 or GRMZM2G127308 or GRMZM2G127160 or GRMZM2G127308 or GRMZM2G141810 or GRMZM2G127308 or GRMZM2G069596 or GRMZM2G127308 or GRMZM2G066345 or GRMZM2G127308 or GRMZM2G320013 or GRMZM2G127308 or GRMZM2G047347 or GRMZM2G127308 or GRMZM2G153536 or GRMZM2G127308 or GRMZM2G108416 or GRMZM2G127308 or GRMZM2G071208 or GRMZM2G127160 or GRMZM2G141810 or GRMZM2G127160 or GRMZM2G069596 or GRMZM2G127160 or GRMZM2G066345 or GRMZM2G127160 or GRMZM2G320013 or GRMZM2G127160 or GRMZM2G047347 or GRMZM2G127160 or GRMZM2G153536 or GRMZM2G127160 or GRMZM2G108416 or GRMZM2G127160 or GRMZM2G071208 or GRMZM2G141810 or GRMZM2G069596 or GRMZM2G141810 or GRMZM2G066345 or GRMZM2G141810 or GRMZM2G320013 or GRMZM2G141810 or GRMZM2G047347 or GRMZM2G141810 or GRMZM2G153536 or GRMZM2G141810 or GRMZM2G108416 or GRMZM2G141810 or GRMZM2G071208 or GRMZM2G069596 or GRMZM2G066345 or GRMZM2G069596 or GRMZM2G320013 or GRMZM2G069596 or GRMZM2G047347 or GRMZM2G069596 or GRMZM2G153536 or GRMZM2G069596 or GRMZM2G108416 or GRMZM2G069596 or GRMZM2G071208 or GRMZM2G066345 or GRMZM2G320013 or GRMZM2G066345 or GRMZM2G047347 or GRMZM2G066345 or GRMZM2G153536 or GRMZM2G066345 or GRMZM2G108416 or GRMZM2G066345 or GRMZM2G071208 or GRMZM2G320013 or GRMZM2G047347 or GRMZM2G320013 or GRMZM2G153536 or GRMZM2G320013 or GRMZM2G108416 or GRMZM2G320013 or GRMZM2G071208 or GRMZM2G047347 or GRMZM2G153536 or GRMZM2G047347 or GRMZM2G108416 or GRMZM2G047347 or GRMZM2G071208 or GRMZM2G153536 or GRMZM2G108416 or GRMZM2G153536 or GRMZM2G071208 or GRMZM2G108416 or GRMZM2G071208 | -
R01090[p]_REV: L-Leucine 2-oxoglutarate aminotransferase (rev) | 2K-4Ch3-Pentanoate + Glt => L-Leucine + 2-Ketoglutarate | compartment p | - | GRMZM2G055899 or GRMZM5G860824 or GRMZM2G055899 or GRMZM2G127308 or GRMZM2G055899 or GRMZM2G127160 or GRMZM2G055899 or GRMZM2G141810 or GRMZM2G055899 or GRMZM2G069596 or GRMZM2G055899 or GRMZM2G066345 or GRMZM2G055899 or GRMZM2G320013 or GRMZM2G055899 or GRMZM2G047347 or GRMZM2G055899 or GRMZM2G153536 or GRMZM2G055899 or GRMZM2G108416 or GRMZM2G055899 or GRMZM2G071208 or GRMZM5G860824 or GRMZM2G127308 or GRMZM5G860824 or GRMZM2G127160 or GRMZM5G860824 or GRMZM2G141810 or GRMZM5G860824 or GRMZM2G069596 or GRMZM5G860824 or GRMZM2G066345 or GRMZM5G860824 or GRMZM2G320013 or GRMZM5G860824 or GRMZM2G047347 or GRMZM5G860824 or GRMZM2G153536 or GRMZM5G860824 or GRMZM2G108416 or GRMZM5G860824 or GRMZM2G071208 or GRMZM2G127308 or GRMZM2G127160 or GRMZM2G127308 or GRMZM2G141810 or GRMZM2G127308 or GRMZM2G069596 or GRMZM2G127308 or GRMZM2G066345 or GRMZM2G127308 or GRMZM2G320013 or GRMZM2G127308 or GRMZM2G047347 or GRMZM2G127308 or GRMZM2G153536 or GRMZM2G127308 or GRMZM2G108416 or GRMZM2G127308 or GRMZM2G071208 or GRMZM2G127160 or GRMZM2G141810 or GRMZM2G127160 or GRMZM2G069596 or GRMZM2G127160 or GRMZM2G066345 or GRMZM2G127160 or GRMZM2G320013 or GRMZM2G127160 or GRMZM2G047347 or GRMZM2G127160 or GRMZM2G153536 or GRMZM2G127160 or GRMZM2G108416 or GRMZM2G127160 or GRMZM2G071208 or GRMZM2G141810 or GRMZM2G069596 or GRMZM2G141810 or GRMZM2G066345 or GRMZM2G141810 or GRMZM2G320013 or GRMZM2G141810 or GRMZM2G047347 or GRMZM2G141810 or GRMZM2G153536 or GRMZM2G141810 or GRMZM2G108416 or GRMZM2G141810 or GRMZM2G071208 or GRMZM2G069596 or GRMZM2G066345 or GRMZM2G069596 or GRMZM2G320013 or GRMZM2G069596 or GRMZM2G047347 or GRMZM2G069596 or GRMZM2G153536 or GRMZM2G069596 or GRMZM2G108416 or GRMZM2G069596 or GRMZM2G071208 or GRMZM2G066345 or GRMZM2G320013 or GRMZM2G066345 or GRMZM2G047347 or GRMZM2G066345 or GRMZM2G153536 or GRMZM2G066345 or GRMZM2G108416 or GRMZM2G066345 or GRMZM2G071208 or GRMZM2G320013 or GRMZM2G047347 or GRMZM2G320013 or GRMZM2G153536 or GRMZM2G320013 or GRMZM2G108416 or GRMZM2G320013 or GRMZM2G071208 or GRMZM2G047347 or GRMZM2G153536 or GRMZM2G047347 or GRMZM2G108416 or GRMZM2G047347 or GRMZM2G071208 or GRMZM2G153536 or GRMZM2G108416 or GRMZM2G153536 or GRMZM2G071208 or GRMZM2G108416 or GRMZM2G071208 | -
R01214[p]_FWD: L-Valine 2-oxoglutarate aminotransferase (fwd) | L-Valine + 2-Ketoglutarate => 2-Keto-Isovalerate + Glt | compartment p | - | GRMZM2G055899 or GRMZM5G860824 or GRMZM2G055899 or GRMZM2G127308 or GRMZM2G055899 or GRMZM2G127160 or GRMZM2G055899 or GRMZM2G141810 or GRMZM2G055899 or GRMZM2G069596 or GRMZM2G055899 or GRMZM2G066345 or GRMZM2G055899 or GRMZM2G320013 or GRMZM2G055899 or GRMZM2G047347 or GRMZM2G055899 or GRMZM2G153536 or GRMZM2G055899 or GRMZM2G108416 or GRMZM2G055899 or GRMZM2G071208 or GRMZM5G860824 or GRMZM2G127308 or GRMZM5G860824 or GRMZM2G127160 or GRMZM5G860824 or GRMZM2G141810 or GRMZM5G860824 or GRMZM2G069596 or GRMZM5G860824 or GRMZM2G066345 or GRMZM5G860824 or GRMZM2G320013 or GRMZM5G860824 or GRMZM2G047347 or GRMZM5G860824 or GRMZM2G153536 or GRMZM5G860824 or GRMZM2G108416 or GRMZM5G860824 or GRMZM2G071208 or GRMZM2G127308 or GRMZM2G127160 or GRMZM2G127308 or GRMZM2G141810 or GRMZM2G127308 or GRMZM2G069596 or GRMZM2G127308 or GRMZM2G066345 or GRMZM2G127308 or GRMZM2G320013 or GRMZM2G127308 or GRMZM2G047347 or GRMZM2G127308 or GRMZM2G153536 or GRMZM2G127308 or GRMZM2G108416 or GRMZM2G127308 or GRMZM2G071208 or GRMZM2G127160 or GRMZM2G141810 or GRMZM2G127160 or GRMZM2G069596 or GRMZM2G127160 or GRMZM2G066345 or GRMZM2G127160 or GRMZM2G320013 or GRMZM2G127160 or GRMZM2G047347 or GRMZM2G127160 or GRMZM2G153536 or GRMZM2G127160 or GRMZM2G108416 or GRMZM2G127160 or GRMZM2G071208 or GRMZM2G141810 or GRMZM2G069596 or GRMZM2G141810 or GRMZM2G066345 or GRMZM2G141810 or GRMZM2G320013 or GRMZM2G141810 or GRMZM2G047347 or GRMZM2G141810 or GRMZM2G153536 or GRMZM2G141810 or GRMZM2G108416 or GRMZM2G141810 or GRMZM2G071208 or GRMZM2G069596 or GRMZM2G066345 or GRMZM2G069596 or GRMZM2G320013 or GRMZM2G069596 or GRMZM2G047347 or GRMZM2G069596 or GRMZM2G153536 or GRMZM2G069596 or GRMZM2G108416 or GRMZM2G069596 or GRMZM2G071208 or GRMZM2G066345 or GRMZM2G320013 or GRMZM2G066345 or GRMZM2G047347 or GRMZM2G066345 or GRMZM2G153536 or GRMZM2G066345 or GRMZM2G108416 or GRMZM2G066345 or GRMZM2G071208 or GRMZM2G320013 or GRMZM2G047347 or GRMZM2G320013 or GRMZM2G153536 or GRMZM2G320013 or GRMZM2G108416 or GRMZM2G320013 or GRMZM2G071208 or GRMZM2G047347 or GRMZM2G153536 or GRMZM2G047347 or GRMZM2G108416 or GRMZM2G047347 or GRMZM2G071208 or GRMZM2G153536 or GRMZM2G108416 or GRMZM2G153536 or GRMZM2G071208 or GRMZM2G108416 or GRMZM2G071208 | -
R01214[p]_REV: L-Valine 2-oxoglutarate aminotransferase (rev) | 2-Keto-Isovalerate + Glt => L-Valine + 2-Ketoglutarate | compartment p | - | GRMZM2G055899 or GRMZM5G860824 or GRMZM2G055899 or GRMZM2G127308 or GRMZM2G055899 or GRMZM2G127160 or GRMZM2G055899 or GRMZM2G141810 or GRMZM2G055899 or GRMZM2G069596 or GRMZM2G055899 or GRMZM2G066345 or GRMZM2G055899 or GRMZM2G320013 or GRMZM2G055899 or GRMZM2G047347 or GRMZM2G055899 or GRMZM2G153536 or GRMZM2G055899 or GRMZM2G108416 or GRMZM2G055899 or GRMZM2G071208 or GRMZM5G860824 or GRMZM2G127308 or GRMZM5G860824 or GRMZM2G127160 or GRMZM5G860824 or GRMZM2G141810 or GRMZM5G860824 or GRMZM2G069596 or GRMZM5G860824 or GRMZM2G066345 or GRMZM5G860824 or GRMZM2G320013 or GRMZM5G860824 or GRMZM2G047347 or GRMZM5G860824 or GRMZM2G153536 or GRMZM5G860824 or GRMZM2G108416 or GRMZM5G860824 or GRMZM2G071208 or GRMZM2G127308 or GRMZM2G127160 or GRMZM2G127308 or GRMZM2G141810 or GRMZM2G127308 or GRMZM2G069596 or GRMZM2G127308 or GRMZM2G066345 or GRMZM2G127308 or GRMZM2G320013 or GRMZM2G127308 or GRMZM2G047347 or GRMZM2G127308 or GRMZM2G153536 or GRMZM2G127308 or GRMZM2G108416 or GRMZM2G127308 or GRMZM2G071208 or GRMZM2G127160 or GRMZM2G141810 or GRMZM2G127160 or GRMZM2G069596 or GRMZM2G127160 or GRMZM2G066345 or GRMZM2G127160 or GRMZM2G320013 or GRMZM2G127160 or GRMZM2G047347 or GRMZM2G127160 or GRMZM2G153536 or GRMZM2G127160 or GRMZM2G108416 or GRMZM2G127160 or GRMZM2G071208 or GRMZM2G141810 or GRMZM2G069596 or GRMZM2G141810 or GRMZM2G066345 or GRMZM2G141810 or GRMZM2G320013 or GRMZM2G141810 or GRMZM2G047347 or GRMZM2G141810 or GRMZM2G153536 or GRMZM2G141810 or GRMZM2G108416 or GRMZM2G141810 or GRMZM2G071208 or GRMZM2G069596 or GRMZM2G066345 or GRMZM2G069596 or GRMZM2G320013 or GRMZM2G069596 or GRMZM2G047347 or GRMZM2G069596 or GRMZM2G153536 or GRMZM2G069596 or GRMZM2G108416 or GRMZM2G069596 or GRMZM2G071208 or GRMZM2G066345 or GRMZM2G320013 or GRMZM2G066345 or GRMZM2G047347 or GRMZM2G066345 or GRMZM2G153536 or GRMZM2G066345 or GRMZM2G108416 or GRMZM2G066345 or GRMZM2G071208 or GRMZM2G320013 or GRMZM2G047347 or GRMZM2G320013 or GRMZM2G153536 or GRMZM2G320013 or GRMZM2G108416 or GRMZM2G320013 or GRMZM2G071208 or GRMZM2G047347 or GRMZM2G153536 or GRMZM2G047347 or GRMZM2G108416 or GRMZM2G047347 or GRMZM2G071208 or GRMZM2G153536 or GRMZM2G108416 or GRMZM2G153536 or GRMZM2G071208 or GRMZM2G108416 or GRMZM2G071208 | -
R02199[p]_FWD: L-Isoleucine 2-oxoglutarate aminotransferase (fwd) | Ile + 2-Ketoglutarate => (S)-3-Methyl-2-Oxopentanoic Acid + Glt | compartment p | - | GRMZM2G153536 or GRMZM2G069596 or GRMZM2G071208 or GRMZM2G055899 or GRMZM5G860824 or GRMZM2G127308 or GRMZM2G127160 or GRMZM2G141810 or GRMZM2G066345 or GRMZM2G320013 or GRMZM2G047347 or GRMZM2G108416 | -
R02199[p]_REV: L-Isoleucine 2-oxoglutarate aminotransferase (rev) | (S)-3-Methyl-2-Oxopentanoic Acid + Glt => Ile + 2-Ketoglutarate | compartment p | - | GRMZM2G153536 or GRMZM2G069596 or GRMZM2G071208 or GRMZM2G055899 or GRMZM5G860824 or GRMZM2G127308 or GRMZM2G127160 or GRMZM2G141810 or GRMZM2G066345 or GRMZM2G320013 or GRMZM2G047347 or GRMZM2G108416 | -
R01090[q]_FWD: L-Leucine 2-oxoglutarate aminotransferase (fwd) | L-Leucine + 2-Ketoglutarate => 2K-4Ch3-Pentanoate + Glt | q | - | GRMZM2G055899 or GRMZM5G860824 or GRMZM2G055899 or GRMZM2G127308 or GRMZM2G055899 or GRMZM2G127160 or GRMZM2G055899 or GRMZM2G141810 or GRMZM2G055899 or GRMZM2G069596 or GRMZM2G055899 or GRMZM2G066345 or GRMZM2G055899 or GRMZM2G320013 or GRMZM2G055899 or GRMZM2G047347 or GRMZM2G055899 or GRMZM2G153536 or GRMZM2G055899 or GRMZM2G108416 or GRMZM2G055899 or GRMZM2G071208 or GRMZM5G860824 or GRMZM2G127308 or GRMZM5G860824 or GRMZM2G127160 or GRMZM5G860824 or GRMZM2G141810 or GRMZM5G860824 or GRMZM2G069596 or GRMZM5G860824 or GRMZM2G066345 or GRMZM5G860824 or GRMZM2G320013 or GRMZM5G860824 or GRMZM2G047347 or GRMZM5G860824 or GRMZM2G153536 or GRMZM5G860824 or GRMZM2G108416 or GRMZM5G860824 or GRMZM2G071208 or GRMZM2G127308 or GRMZM2G127160 or GRMZM2G127308 or GRMZM2G141810 or GRMZM2G127308 or GRMZM2G069596 or GRMZM2G127308 or GRMZM2G066345 or GRMZM2G127308 or GRMZM2G320013 or GRMZM2G127308 or GRMZM2G047347 or GRMZM2G127308 or GRMZM2G153536 or GRMZM2G127308 or GRMZM2G108416 or GRMZM2G127308 or GRMZM2G071208 or GRMZM2G127160 or GRMZM2G141810 or GRMZM2G127160 or GRMZM2G069596 or GRMZM2G127160 or GRMZM2G066345 or GRMZM2G127160 or GRMZM2G320013 or GRMZM2G127160 or GRMZM2G047347 or GRMZM2G127160 or GRMZM2G153536 or GRMZM2G127160 or GRMZM2G108416 or GRMZM2G127160 or GRMZM2G071208 or GRMZM2G141810 or GRMZM2G069596 or GRMZM2G141810 or GRMZM2G066345 or GRMZM2G141810 or GRMZM2G320013 or GRMZM2G141810 or GRMZM2G047347 or GRMZM2G141810 or GRMZM2G153536 or GRMZM2G141810 or GRMZM2G108416 or GRMZM2G141810 or GRMZM2G071208 or GRMZM2G069596 or GRMZM2G066345 or GRMZM2G069596 or GRMZM2G320013 or GRMZM2G069596 or GRMZM2G047347 or GRMZM2G069596 or GRMZM2G153536 or GRMZM2G069596 or GRMZM2G108416 or GRMZM2G069596 or GRMZM2G071208 or GRMZM2G066345 or GRMZM2G320013 or GRMZM2G066345 or GRMZM2G047347 or GRMZM2G066345 or GRMZM2G153536 or GRMZM2G066345 or GRMZM2G108416 or GRMZM2G066345 or GRMZM2G071208 or GRMZM2G320013 or GRMZM2G047347 or GRMZM2G320013 or GRMZM2G153536 or GRMZM2G320013 or GRMZM2G108416 or GRMZM2G320013 or GRMZM2G071208 or GRMZM2G047347 or GRMZM2G153536 or GRMZM2G047347 or GRMZM2G108416 or GRMZM2G047347 or GRMZM2G071208 or GRMZM2G153536 or GRMZM2G108416 or GRMZM2G153536 or GRMZM2G071208 or GRMZM2G108416 or GRMZM2G071208 | -
R01090[q]_REV: L-Leucine 2-oxoglutarate aminotransferase (rev) | 2K-4Ch3-Pentanoate + Glt => L-Leucine + 2-Ketoglutarate | q | - | GRMZM2G055899 or GRMZM5G860824 or GRMZM2G055899 or GRMZM2G127308 or GRMZM2G055899 or GRMZM2G127160 or GRMZM2G055899 or GRMZM2G141810 or GRMZM2G055899 or GRMZM2G069596 or GRMZM2G055899 or GRMZM2G066345 or GRMZM2G055899 or GRMZM2G320013 or GRMZM2G055899 or GRMZM2G047347 or GRMZM2G055899 or GRMZM2G153536 or GRMZM2G055899 or GRMZM2G108416 or GRMZM2G055899 or GRMZM2G071208 or GRMZM5G860824 or GRMZM2G127308 or GRMZM5G860824 or GRMZM2G127160 or GRMZM5G860824 or GRMZM2G141810 or GRMZM5G860824 or GRMZM2G069596 or GRMZM5G860824 or GRMZM2G066345 or GRMZM5G860824 or GRMZM2G320013 or GRMZM5G860824 or GRMZM2G047347 or GRMZM5G860824 or GRMZM2G153536 or GRMZM5G860824 or GRMZM2G108416 or GRMZM5G860824 or GRMZM2G071208 or GRMZM2G127308 or GRMZM2G127160 or GRMZM2G127308 or GRMZM2G141810 or GRMZM2G127308 or GRMZM2G069596 or GRMZM2G127308 or GRMZM2G066345 or GRMZM2G127308 or GRMZM2G320013 or GRMZM2G127308 or GRMZM2G047347 or GRMZM2G127308 or GRMZM2G153536 or GRMZM2G127308 or GRMZM2G108416 or GRMZM2G127308 or GRMZM2G071208 or GRMZM2G127160 or GRMZM2G141810 or GRMZM2G127160 or GRMZM2G069596 or GRMZM2G127160 or GRMZM2G066345 or GRMZM2G127160 or GRMZM2G320013 or GRMZM2G127160 or GRMZM2G047347 or GRMZM2G127160 or GRMZM2G153536 or GRMZM2G127160 or GRMZM2G108416 or GRMZM2G127160 or GRMZM2G071208 or GRMZM2G141810 or GRMZM2G069596 or GRMZM2G141810 or GRMZM2G066345 or GRMZM2G141810 or GRMZM2G320013 or GRMZM2G141810 or GRMZM2G047347 or GRMZM2G141810 or GRMZM2G153536 or GRMZM2G141810 or GRMZM2G108416 or GRMZM2G141810 or GRMZM2G071208 or GRMZM2G069596 or GRMZM2G066345 or GRMZM2G069596 or GRMZM2G320013 or GRMZM2G069596 or GRMZM2G047347 or GRMZM2G069596 or GRMZM2G153536 or GRMZM2G069596 or GRMZM2G108416 or GRMZM2G069596 or GRMZM2G071208 or GRMZM2G066345 or GRMZM2G320013 or GRMZM2G066345 or GRMZM2G047347 or GRMZM2G066345 or GRMZM2G153536 or GRMZM2G066345 or GRMZM2G108416 or GRMZM2G066345 or GRMZM2G071208 or GRMZM2G320013 or GRMZM2G047347 or GRMZM2G320013 or GRMZM2G153536 or GRMZM2G320013 or GRMZM2G108416 or GRMZM2G320013 or GRMZM2G071208 or GRMZM2G047347 or GRMZM2G153536 or GRMZM2G047347 or GRMZM2G108416 or GRMZM2G047347 or GRMZM2G071208 or GRMZM2G153536 or GRMZM2G108416 or GRMZM2G153536 or GRMZM2G071208 or GRMZM2G108416 or GRMZM2G071208 | -
R01214[q]_FWD: L-Valine 2-oxoglutarate aminotransferase (fwd) | L-Valine + 2-Ketoglutarate => 2-Keto-Isovalerate + Glt | q | - | GRMZM2G055899 or GRMZM5G860824 or GRMZM2G055899 or GRMZM2G127308 or GRMZM2G055899 or GRMZM2G127160 or GRMZM2G055899 or GRMZM2G141810 or GRMZM2G055899 or GRMZM2G069596 or GRMZM2G055899 or GRMZM2G066345 or GRMZM2G055899 or GRMZM2G320013 or GRMZM2G055899 or GRMZM2G047347 or GRMZM2G055899 or GRMZM2G153536 or GRMZM2G055899 or GRMZM2G108416 or GRMZM2G055899 or GRMZM2G071208 or GRMZM5G860824 or GRMZM2G127308 or GRMZM5G860824 or GRMZM2G127160 or GRMZM5G860824 or GRMZM2G141810 or GRMZM5G860824 or GRMZM2G069596 or GRMZM5G860824 or GRMZM2G066345 or GRMZM5G860824 or GRMZM2G320013 or GRMZM5G860824 or GRMZM2G047347 or GRMZM5G860824 or GRMZM2G153536 or GRMZM5G860824 or GRMZM2G108416 or GRMZM5G860824 or GRMZM2G071208 or GRMZM2G127308 or GRMZM2G127160 or GRMZM2G127308 or GRMZM2G141810 or GRMZM2G127308 or GRMZM2G069596 or GRMZM2G127308 or GRMZM2G066345 or GRMZM2G127308 or GRMZM2G320013 or GRMZM2G127308 or GRMZM2G047347 or GRMZM2G127308 or GRMZM2G153536 or GRMZM2G127308 or GRMZM2G108416 or GRMZM2G127308 or GRMZM2G071208 or GRMZM2G127160 or GRMZM2G141810 or GRMZM2G127160 or GRMZM2G069596 or GRMZM2G127160 or GRMZM2G066345 or GRMZM2G127160 or GRMZM2G320013 or GRMZM2G127160 or GRMZM2G047347 or GRMZM2G127160 or GRMZM2G153536 or GRMZM2G127160 or GRMZM2G108416 or GRMZM2G127160 or GRMZM2G071208 or GRMZM2G141810 or GRMZM2G069596 or GRMZM2G141810 or GRMZM2G066345 or GRMZM2G141810 or GRMZM2G320013 or GRMZM2G141810 or GRMZM2G047347 or GRMZM2G141810 or GRMZM2G153536 or GRMZM2G141810 or GRMZM2G108416 or GRMZM2G141810 or GRMZM2G071208 or GRMZM2G069596 or GRMZM2G066345 or GRMZM2G069596 or GRMZM2G320013 or GRMZM2G069596 or GRMZM2G047347 or GRMZM2G069596 or GRMZM2G153536 or GRMZM2G069596 or GRMZM2G108416 or GRMZM2G069596 or GRMZM2G071208 or GRMZM2G066345 or GRMZM2G320013 or GRMZM2G066345 or GRMZM2G047347 or GRMZM2G066345 or GRMZM2G153536 or GRMZM2G066345 or GRMZM2G108416 or GRMZM2G066345 or GRMZM2G071208 or GRMZM2G320013 or GRMZM2G047347 or GRMZM2G320013 or GRMZM2G153536 or GRMZM2G320013 or GRMZM2G108416 or GRMZM2G320013 or GRMZM2G071208 or GRMZM2G047347 or GRMZM2G153536 or GRMZM2G047347 or GRMZM2G108416 or GRMZM2G047347 or GRMZM2G071208 or GRMZM2G153536 or GRMZM2G108416 or GRMZM2G153536 or GRMZM2G071208 or GRMZM2G108416 or GRMZM2G071208 | -
R01214[q]_REV: L-Valine 2-oxoglutarate aminotransferase (rev) | 2-Keto-Isovalerate + Glt => L-Valine + 2-Ketoglutarate | q | - | GRMZM2G055899 or GRMZM5G860824 or GRMZM2G055899 or GRMZM2G127308 or GRMZM2G055899 or GRMZM2G127160 or GRMZM2G055899 or GRMZM2G141810 or GRMZM2G055899 or GRMZM2G069596 or GRMZM2G055899 or GRMZM2G066345 or GRMZM2G055899 or GRMZM2G320013 or GRMZM2G055899 or GRMZM2G047347 or GRMZM2G055899 or GRMZM2G153536 or GRMZM2G055899 or GRMZM2G108416 or GRMZM2G055899 or GRMZM2G071208 or GRMZM5G860824 or GRMZM2G127308 or GRMZM5G860824 or GRMZM2G127160 or GRMZM5G860824 or GRMZM2G141810 or GRMZM5G860824 or GRMZM2G069596 or GRMZM5G860824 or GRMZM2G066345 or GRMZM5G860824 or GRMZM2G320013 or GRMZM5G860824 or GRMZM2G047347 or GRMZM5G860824 or GRMZM2G153536 or GRMZM5G860824 or GRMZM2G108416 or GRMZM5G860824 or GRMZM2G071208 or GRMZM2G127308 or GRMZM2G127160 or GRMZM2G127308 or GRMZM2G141810 or GRMZM2G127308 or GRMZM2G069596 or GRMZM2G127308 or GRMZM2G066345 or GRMZM2G127308 or GRMZM2G320013 or GRMZM2G127308 or GRMZM2G047347 or GRMZM2G127308 or GRMZM2G153536 or GRMZM2G127308 or GRMZM2G108416 or GRMZM2G127308 or GRMZM2G071208 or GRMZM2G127160 or GRMZM2G141810 or GRMZM2G127160 or GRMZM2G069596 or GRMZM2G127160 or GRMZM2G066345 or GRMZM2G127160 or GRMZM2G320013 or GRMZM2G127160 or GRMZM2G047347 or GRMZM2G127160 or GRMZM2G153536 or GRMZM2G127160 or GRMZM2G108416 or GRMZM2G127160 or GRMZM2G071208 or GRMZM2G141810 or GRMZM2G069596 or GRMZM2G141810 or GRMZM2G066345 or GRMZM2G141810 or GRMZM2G320013 or GRMZM2G141810 or GRMZM2G047347 or GRMZM2G141810 or GRMZM2G153536 or GRMZM2G141810 or GRMZM2G108416 or GRMZM2G141810 or GRMZM2G071208 or GRMZM2G069596 or GRMZM2G066345 or GRMZM2G069596 or GRMZM2G320013 or GRMZM2G069596 or GRMZM2G047347 or GRMZM2G069596 or GRMZM2G153536 or GRMZM2G069596 or GRMZM2G108416 or GRMZM2G069596 or GRMZM2G071208 or GRMZM2G066345 or GRMZM2G320013 or GRMZM2G066345 or GRMZM2G047347 or GRMZM2G066345 or GRMZM2G153536 or GRMZM2G066345 or GRMZM2G108416 or GRMZM2G066345 or GRMZM2G071208 or GRMZM2G320013 or GRMZM2G047347 or GRMZM2G320013 or GRMZM2G153536 or GRMZM2G320013 or GRMZM2G108416 or GRMZM2G320013 or GRMZM2G071208 or GRMZM2G047347 or GRMZM2G153536 or GRMZM2G047347 or GRMZM2G108416 or GRMZM2G047347 or GRMZM2G071208 or GRMZM2G153536 or GRMZM2G108416 or GRMZM2G153536 or GRMZM2G071208 or GRMZM2G108416 or GRMZM2G071208 | -
R02199[q]_FWD: L-Isoleucine 2-oxoglutarate aminotransferase (fwd) | Ile + 2-Ketoglutarate => (S)-3-Methyl-2-Oxopentanoic Acid + Glt | q | - | GRMZM2G153536 or GRMZM2G069596 or GRMZM2G071208 or GRMZM2G055899 or GRMZM5G860824 or GRMZM2G127308 or GRMZM2G127160 or GRMZM2G141810 or GRMZM2G066345 or GRMZM2G320013 or GRMZM2G047347 or GRMZM2G108416 | -
R02199[q]_REV: L-Isoleucine 2-oxoglutarate aminotransferase (rev) | (S)-3-Methyl-2-Oxopentanoic Acid + Glt => Ile + 2-Ketoglutarate | q | - | GRMZM2G153536 or GRMZM2G069596 or GRMZM2G071208 or GRMZM2G055899 or GRMZM5G860824 or GRMZM2G127308 or GRMZM2G127160 or GRMZM2G141810 or GRMZM2G066345 or GRMZM2G320013 or GRMZM2G047347 or GRMZM2G108416 | -
R03871[c]_FWD: (S)-Methylmalonate semialdehyde oxygen oxidoreductase (fwd) | Methylmalonate + 2 Hydrogen Peroxide => (S)-Methylmalonate Semialdehyde + H2O + Oxygen | cytosol | - | GRMZM2G050984 | -
R03871[c]_REV: (S)-Methylmalonate semialdehyde oxygen oxidoreductase (rev) | (S)-Methylmalonate Semialdehyde + H2O + Oxygen => Methylmalonate + 2 Hydrogen Peroxide | cytosol | - | GRMZM2G050984 | -
R04137[x]_FWD: 3-Hydroxyisopentyl-CoA hydro-lyase (fwd) | 3-Hydroxyisovaleryl-CoA => 3-Methyl-Crotonyl-CoA + H2O | compartment x | - | GRMZM2G132903 or GRMZM2G033491 or GRMZM2G132903 or GRMZM2G094655 or GRMZM2G033491 or GRMZM2G094655 | -
R04137[x]_REV: 3-Hydroxyisopentyl-CoA hydro-lyase (rev) | 3-Methyl-Crotonyl-CoA + H2O => 3-Hydroxyisovaleryl-CoA | compartment x | - | GRMZM2G132903 or GRMZM2G033491 or GRMZM2G132903 or GRMZM2G094655 or GRMZM2G033491 or GRMZM2G094655 | -